M_mar (marichards/methanococcus): D-Glutamine and D-glutamate metabolism
Organism: an organism or community that the file does not name
3 reactions.
The model file names no subsystems; reactions are grouped by the subsystem or pathway that their identifiers have in BiGG, VMH, KEGG or MetaCyc, so a group may be only a fragment of its pathway.

1. UDP-N-acetylmuramate:L-alanine ligase (ADP-forming) (rxn02286_c0), EC 6.3.2.8
   L-Alanine + ATP + UDP-MurNAc → H + Phosphate + ADP + UDP-N-acetylmuramoyl-L-alanine  (cytosol)
   Genes: unknown gene

2. UDP-N-acetylmuramoyl-L-alanine:D-glutamate ligase(ADP-forming) (rxn02008_c0), EC 6.3.2.9
   ATP + UDP-N-acetylmuramoyl-L-alanine + D-Glutamate → H + Phosphate + ADP + UDP-N-acetylmuramoyl-L-alanyl-D-glutamate  (cytosol)
   Genes: unknown gene

3. L-Glutamate racemase (rxn00193_c0), EC 5.1.1.3
   L-Glutamate → D-Glutamate  (cytosol)
   Genes: unknown gene